Cardiolipin Biosynthesis CL(i-13:0/i-17:0/i-13:0/a-21:0) (SMP0058636, PW059561)

Organism: Homo sapiens
Category: Disease

Summary:
Cardiolipin (CL) is an important component of the inner mitochondrial membrane where it constitutes about 20% of the total lipid composition. It is essential for the optimal function of numerous enzymes that are involved in mitochondrial energy metabolism. (Wikipedia) Cardiolipin biosynthesis occurs mainly in the mitochondria, but there also exists an alternative synthesis route for CDP-diacylglycerol that takes place in the endoplasmic reticulum. This second route may supplement this pathway. All membrane-localized enzymes are coloured dark green in the image. First, dihydroxyacetone phosphate (or glycerone phosphate) from glycolysis is used by the cytosolic enzyme glycerol-3-phosphate dehydrogenase [NAD(+)] to synthesize sn-glycerol 3-phosphate. Second, the mitochondrial outer membrane enzyme glycerol-3-phosphate acyltransferase esterifies an acyl-group to the sn-1 position of sn-glycerol 3-phosphate to form 1-acyl-sn-glycerol 3-phosphate (lysophosphatidic acid or LPA). Third, the enzyme 1-acyl-sn-glycerol-3-phosphate acyltransferase converts LPA into phosphatidic acid (PA or 1,2-diacyl-sn-glycerol 3-phosphate) by esterifying an acyl-group to the sn-2 position of the glycerol backbone. PA is then transferred to the inner mitochondrial membrane to continue cardiolipin synthesis. Fourth, magnesium-dependent phosphatidate cytidylyltransferase catalyzes the conversion of PA into CDP-diacylglycerol. Fifth, CDP-diacylglycerol--glycerol-3-phosphate 3-phosphatidyltransferase synthesizes phosphatidylglycerophosphate (PGP). Sixth, phosphatidylglycerophosphatase and protein-tyrosine phosphatase dephosphorylates PGP to form phosphatidylglycerol (PG). Last, cardiolipin synthase catalyzes the synthesis of cardiolipin by transferring a phosphatidyl group from a second CDP-diacylglycerol to PG. It requires a divalent metal cation cofactor. Newly synthesized cardiolipins undergo remodeling, a process carried out by the enzyme tafazzin. A mutated tafazzin gene disrupts this post-synthetic remodeling and causes Barth syndrome (BTHS), an X-linked human disease (PMID: 16973164). BTHS patients seem to lack acyl specificity and consequently, many potential cardiolipin species can exist (PMID: 16226238).

Reactions:
1. NADH + Dihydroxyacetone phosphate + Hydrogen Ion => NAD + Glycerol 3-phosphate; catalysed by Glycerol-3-phosphate dehydrogenase [NAD(+)], cytoplasmic (GPD1)
2. Isotridecanoyl-CoA + Glycerol 3-phosphate => Coenzyme A + LPA(i-13:0/0:0); catalysed by Glycerol-3-phosphate acyltransferase 1, mitochondrial (GPAM)
3. LPA(i-13:0/0:0) + Isoheptadecanoyl-CoA => Coenzyme A + PA(i-13:0/i-17:0); catalysed by 1-acyl-sn-glycerol-3-phosphate acyltransferase epsilon (AGPAT5)
4. Cytidine triphosphate + PA(i-13:0/i-17:0) => CDP-DG(i-13:0/i-17:0) + Pyrophosphate; catalysed by Phosphatidate cytidylyltransferase 2 (CDS2); EC 2.7.7.41
5. CDP-DG(i-13:0/i-17:0) + Glycerol 3-phosphate => Cytidine monophosphate + PGP(i-13:0/i-17:0); catalysed by CDP-diacylglycerol--glycerol-3-phosphate 3-phosphatidyltransferase, mitochondrial (PGS1); EC 2.7.8.5
6. Water + PGP(i-13:0/i-17:0) => PG(i-13:0/i-17:0) + Phosphate; catalysed by Phosphatidylglycerophosphatase and protein-tyrosine phosphatase 1 (PTPMT1)
7. PG(i-13:0/i-17:0) + CDP-DG(i-13:0/a-21:0) => Cytidine monophosphate + CL(i-13:0/i-17:0/i-13:0/a-21:0); catalysed by Cardiolipin synthase (CRLS1)

Linked pathways:
Glycolysis via Dihydroxyacetone phosphate

Proteins:
Phosphatidate cytidylyltransferase 2 (CDS2, O95674); Cardiolipin synthase (CRLS1, Q9UJA2); CDP-diacylglycerol--glycerol-3-phosphate 3-phosphatidyltransferase, mitochondrial (PGS1, Q32NB8); Glycerol-3-phosphate acyltransferase 1, mitochondrial (GPAM, Q9HCL2); Glycerol-3-phosphate dehydrogenase [NAD(+)], cytoplasmic (GPD1, P21695); Phosphatidylglycerophosphatase and protein-tyrosine phosphatase 1 (PTPMT1, Q8WUK0); 1-acyl-sn-glycerol-3-phosphate acyltransferase epsilon (AGPAT5, Q9NUQ2)

Metabolites:
CDP-DG(i-13:0/a-21:0); CDP-DG(i-13:0/i-17:0); CL(i-13:0/i-17:0/i-13:0/a-21:0); Coenzyme A; Cytidine monophosphate; Cytidine triphosphate; Dihydroxyacetone phosphate; Glycerol 3-phosphate; Hydrogen Ion; Isoheptadecanoyl-CoA; Isotridecanoyl-CoA; LPA(i-13:0/0:0); NAD; NADH; PA(i-13:0/i-17:0); PG(i-13:0/i-17:0); PGP(i-13:0/i-17:0); Phosphate; Pyrophosphate; Water

References:
PMID 16678169, PMID 21173190, PMID 22409430, PMID 18238778, PMID 16460752, PMID 24549054, PMID 7772607, PMID 14702039, PMID 17974005